sergej_iAOP358 (behzadk/ParaGEM): Reactions with no subsystem
Organism: an organism or community that the file does not name
105 reactions.

reaction | equation | compartment | EC | gene rule | PMID
rxn11198: holo-[acyl-carrier protein] synthase | CoA ⇌ Adenosine 3-5-bisphosphate + ACP | cytosol | - | - | -
rxn11357: 3',5'-bisphosphate nucleotidase (EC 3.1.3.7) | Adenosine 3-5-bisphosphate → Phosphate + AMP | cytosol | 3.1.3.7 | - | -
rxn11197: acyl carrier protein phosphodiesterase | H2O + ACP ⇌ Phosphopantetheine | cytosol | - | - | -
rxn02162: ATP:pantothenate 4'-phosphotransferase | ADP + Phosphopantetheine → ATP + PAN | cytosol | 2.7.1.33 | - | -
rxn11231: 3-oxoacyl-[acyl-carrier-protein] synthase III | Acetyl-CoA + ACP ⇌ CoA + Acyl-[acyl-carrier protein] | cytosol | - | - | -
rxn11303 | 12 NADPH + 12 H+ + 6 Malonyl-acyl-carrierprotein- + Acyl-[acyl-carrier protein] ⇌ 6 H2O + 12 NADP + 6 CO2 + Myristoyl-ACP + 6 ACP | cytosol | - | - | -
rxn11352: Glycerol-3-phosphate O-acyltransferase | Glycerol-3-phosphate + 0.0913 Myristoyl-ACP + 0.2941 hexadecanoyl-acp + 0.4359 Octadecenoyl-ACP + 0.0116 Stearoyl-[acyl-carrier protein] + 0.0061 tetradecenoyl-[acyl-carrier protein] + 0.027 hexadecenoyl-[acyl-carrier protein] + 0.1341 11,12-methylene-octadecanoyl-[acyl-carrier protein] ⇌ ACP + acylglycerol 3-phosphate | cytosol | - | - | -
rxn11304 | 11 NADPH + 11 H+ + 6 Malonyl-acyl-carrierprotein- + Acyl-[acyl-carrier protein] ⇌ 6 H2O + 11 NADP + 6 CO2 + 6 ACP + tetradecenoyl-[acyl-carrier protein] | cytosol | - | - | -
rxn11306 | 14 NADPH + 14 H+ + 7 Malonyl-acyl-carrierprotein- + Acyl-[acyl-carrier protein] ⇌ 7 H2O + 14 NADP + 7 CO2 + hexadecanoyl-acp + 7 ACP | cytosol | - | - | -
rxn11353: Glycerol-3-phosphate O-acyltransferase | Glycerol-3-phosphate + 0.1825 Myristoyl-ACP + 0.5883 hexadecanoyl-acp + 0.8718 Octadecenoyl-ACP + 0.0231 Stearoyl-[acyl-carrier protein] + 0.0121 tetradecenoyl-[acyl-carrier protein] + 0.0539 hexadecenoyl-[acyl-carrier protein] + 0.2682 11,12-methylene-octadecanoyl-[acyl-carrier protein] ⇌ 1,2-diacyl-sn-glycerol 3-phosphate + 2 ACP | cytosol | - | - | -
rxn11307 | 13 NADPH + 13 H+ + 7 Malonyl-acyl-carrierprotein- + Acyl-[acyl-carrier protein] ⇌ 7 H2O + 13 NADP + 7 CO2 + 7 ACP + hexadecenoyl-[acyl-carrier protein] | cytosol | - | - | -
rxn11309 | 16 NADPH + 16 H+ + 8 Malonyl-acyl-carrierprotein- + Acyl-[acyl-carrier protein] ⇌ 8 H2O + 16 NADP + 8 CO2 + 8 ACP + Stearoyl-[acyl-carrier protein] | cytosol | - | - | -
rxn11310 | 15 NADPH + 15 H+ + 8 Malonyl-acyl-carrierprotein- + Acyl-[acyl-carrier protein] ⇌ 8 H2O + 15 NADP + 8 CO2 + 8 ACP + Octadecenoyl-ACP | cytosol | - | - | -
rxn11311 | Octadecenoyl-ACP ⇌ 11,12-methylene-octadecanoyl-[acyl-carrier protein] | cytosol | - | - | -
rxn11217: phosphatidate cytidylyltransferase | CTP + acylglycerol 3-phosphate ⇌ PPi + CDP-acylglycerol | cytosol | - | - | -
rxn11261: CDP-diacylglycerol-phosphate phosphatidyltransferase | Glycerol-3-phosphate + CDP-acylglycerol ⇌ CMP + lysophosphatidylglycerol 1-phosphate | cytosol | - | - | -
rxn11354: phosphatidylglycerophosphatase | H2O + lysophosphatidylglycerol 1-phosphate ⇌ Phosphate + lysophosphatidylglycerol | cytosol | - | - | -
rxn11298: Lipid biosynthesis | 18.9 Phosphatidylglycerol + 4 Glcbeta1->3acyl2Gro + 42.5 Cardiolipin + 30.3 Diglucosyl-diacylglycerol + 4.3 lysophosphatidylglycerol ⇌ 100 LIP | cytosol | - | - | -
rxn11299 | 18.15 ATP + 0.074 DNA + 0.329 RNA + 4.201 PROT + 0.032 LIP + 0.015 LTA + 0.119 PG + 0.064 POLYS ⇌ 18.15 ADP + 18.15 Phosphate + Biomass | cytosol | - | - | -
rxn11199: adenylate kinase | ADP → ATP + AMP | cytosol | - | - | -
rxn02113: 2-Acetolactate carboxy-lyase | H+ + ALCTT → CO2 + ACTN | cytosol | 4.1.1.5 | - | -
rxn11213: 3-dehydroquinate dehydratase | 5-Dehydroquinate → H2O + 5-Dehydroshikimate | cytosol | - | - | -
rxn01741: Shikimate:NADP+ 5-oxidoreductase | NADP + Shikimate ⇌ NADPH + H+ + 5-Dehydroshikimate | cytosol | 1.1.1.25 | - | -
rxn11214: asparagine synthetase B | ATP + L-Aspartate + L-Glutamine → PPi + AMP + L-Glutamate + L-Asparagine | cytosol | - | - | -
rxn11295: protein biosynthesis | 430.6 ATP + 3.6 L-Glutamate + 9.2 Glycine + 8.6 L-Alanine + 7.2 L-Lysine + 3.1 L-Aspartate + 4.1 L-Arginine + 6.4 L-Glutamine + 5.1 L-Serine + 2.5 L-Methionine + 1.7 L-Tryptophan + 3.8 L-Phenylalanine + 2.7 L-Tyrosine + 3.4 L-Cysteine + 8.7 L-Leucine + 1.5 L-Histidine + 3.5 L-Proline + 5.9 L-Asparagine + 7.2 L-Valine + 5.6 L-Threonine + 6.1 L-Isoleucine ⇌ 430.6 ADP + 430.6 Phosphate + 100 PROT | cytosol | - | - | -
rxn00608: 6-Phospho-beta-D-glucosyl-(1,4)-D-gluxose glucohydrolase | H2O + cellobiose 6-phoshate ⇌ D-Glucose + D-glucose-6-phosphate | cytosol | 3.2.1.86 | - | -
rxn00558: D-Glucose-6-phosphate ketol-isomerase | D-glucose-6-phosphate ⇌ D-fructose-6-phosphate | cytosol | 5.3.1.9 | - | -
rxn00546: D-Mannitol-1-phosphate:NAD+ 5-oxidoreductase | NAD + D-mannitol-1-phosphate ⇌ NADH + H+ + D-fructose-6-phosphate | cytosol | 1.1.1.17 | - | -
rxn00559: D-Mannose-6-phosphate ketol-isomerase | D-mannose-6-phosphate ⇌ D-fructose-6-phosphate | cytosol | 5.3.1.8 | - | -
rxn00547: ATP:D-fructose 6-phosphotransferase | ATP + D-Fructose ⇌ ADP + D-fructose-6-phosphate | cytosol | 2.7.1.1, 2.7.1.4 | - | -
rxn04020: trehalose 6-phosphate:phosphate b-D-glucosyltransferase | Phosphate + H+ + Trehalose 6-phosphate ⇌ D-glucose-6-phosphate + beta-D-Glucose 1-phosphate | cytosol | 2.4.1.216 | - | -
rxn11215: beta-glucosidase A | H2O + gentobiose ⇌ 2 beta-D-Glucose | cytosol | - | - | -
rxn11026: carbamoyl-phosphate synthase small chain | H2O + 2 ATP + CO2 + L-Glutamine → 2 ADP + Phosphate + L-Glutamate + Carbamoylphosphate | cytosol | - | - | -
rxn00466: N5-(L-1-carboxyethyl)-L-ornithine:NADP+ oxidoreductase | H2O + NADP + N5-(L-1-Carboxyethyl)-L-ornithine ⇌ NADPH + Pyruvate + Ornithine + H+ | cytosol | 1.5.1.24 | - | -
rxn11218: N5-carboxyethyl-ornithine synthase | NADPH + Pyruvate + L-Lysine ⇌ H2O + NADP + N6-(L-1-carboxyethyl)-L-lysine | cytosol | - | - | -
rxn01242: pyruvate:[dihydrolipoyllysine-residue | Pyruvate + H+ + Lipoamide → CO2 + S-Acetyldihydrolipoamide | cytosol | 1.2.4.1 | - | -
rxn11175: pyruvate oxidase | H2O + O2 + Phosphate + Pyruvate ⇌ CO2 + H2O2 + Acetylphosphate | cytosol | - | - | -
rxn11274: pyruvate carboxylase | ATP + CO2 + Pyruvate → ADP + Phosphate + Oxaloacetate | cytosol | - | - | -
rxn00265: Citrate oxaloacetate-lyase ((pro-3S)-CH2COO- -->acetate) | Citrate ⇌ Acetate + Oxaloacetate | cytosol | 4.1.3.6 | - | -
rxn11283: anthranilate synthase component I | Pyruvate + Anthranilate → NH3 + Chorismate | cytosol | - | - | -
rxn11258: para-aminobenzoate synthetase component II | L-Glutamine + Chorismate → Pyruvate + L-Glutamate + H+ + ABEE | cytosol | - | - | -
rxn11219: spontaneous reaction | O2 + ALCTT ⇌ CO2 + DTYL | cytosol | - | - | -
rxn11220: spontaneous reaction | 1-Pyrroline-5-carboxylate → L-Glutamate5-semialdehyde | cytosol | - | - | -
rxn00973: citrate hydro-lyase | Citrate ⇌ Isocitrate | cytosol | 4.2.1.3 | - | -
rxn11224: purine-nucleoside phosphorylase | Phosphate + Deoxyguanosine → Guanine + Ribose 1-phosphate | cytosol | - | - | -
rxn11225: purine-nucleoside phosphorylase | Phosphate + Deoxyinosine → HYXN + Ribose 1-phosphate | cytosol | - | - | -
rxn11226: inorganic pyrophosphatase | PPi → 2 Phosphate | cytosol | - | - | -
rxn11232: GTP cyclohydrolase I / 2-amino-4-hydroxy-6-hydroxymethyldihydropteridine pyrophosphokinase | Formate + 7,8-Dihydroneopterin 3'-triphosphate → 2 H2O + GTP | cytosol | - | - | -
rxn08582: aldose-1-epimerase | beta D-Galactose ⇌ Galactose | cytosol | 5.1.3.3 | - | -
rxn00859: L-Histidinol:NAD+ oxidoreductase | H2O + 2 NAD + L-Histidinol ⇌ 2 NADH + 3 H+ + L-Histidine | cytosol | 1.1.1.23 | - | -
rxn11242: heptaprenyl diphosphate synthase component II | 4 Isopentenyldiphosphate + Farnesyldiphosphate ⇌ 4 PPi + trans-heptaprenyl diphosphate | cytosol | - | - | -
rxn11247: 1,4-Dihydroxy-2-naphthoate heptaprenyltransferase | 1-4-Dihydroxy-2-naphthoate + trans-heptaprenyl diphosphate ⇌ CO2 + PPi + 2dmmq7 | cytosol | - | - | -
rxn11284: S-Adenosylmethionine-2-DMK methyltransferase | S-Adenosyl-L-methionine + 2dmmq7 → S-Adenosyl-homocysteine + Menaquinol | cytosol | - | - | -
rxn11244: beta-galactosidase | LACT → D-Glucose + Galactose | cytosol | 3.2.1.108, 3.2.1.23 | - | -
rxn11245: 3-isopropylmalate dehydrogenase | NAD + 3-Isopropylmalate → NADH + CO2 + 4MOP | cytosol | 1.1.1.85 | - | -
rxn02898: O-Succinylbenzoyl-CoA 1,4-dihydroxy-2-naphthoate-lyase | Succinylbenzoyl-CoA → CoA + 1-4-Dihydroxy-2-naphthoate | cytosol | 4.1.3.36 | - | -
rxn04675: isochorismate:2-oxoglutarate:cyclodienyltransferase(decarboxylating, | 2-Oxoglutarate + H+ + Isochorismate → CO2 + Pyruvate + SHCHC | cytosol | 2.5.1.64, 4.1.1.71, 4.1.3.- | - | -
rxn00909: 5-Methyltetrahyfrofolate:(acceptor) oxidoreductase | 5-10-Methylenetetrahydrofolate + FADH2 ⇌ FAD + 5-Methyltetrahydrofolate | cytosol | 1.5.1.20, 1.7.99.5 | - | -
rxn04957: NADH:oxygen oxidoreductase | NADH + O2 + H+ → NAD + H2O2 | cytosol | 1.6.3.1, 1.6.3.3 | - | -
rxn11257: NADH oxidase | NADH + O2 + H+ → H2O + NAD | cytosol | - | - | -
rxn01241: Dihydrolipoamide:NAD+ oxidoreductase | NAD + Dihydrolipoamide ⇌ NADH + H+ + Lipoamide | cytosol | 1.8.1.4 | - | -
rxn11259: pyrimidine-nucleoside phosphorylase | Phosphate + Deoxycytidine → Cytosine + Ribose 1-phosphate | cytosol | - | - | -
rxn11260: pyrimidine-nucleoside phosphorylase | Phosphate + Thymidine → Thymine + Ribose 1-phosphate | cytosol | - | - | -
rxn11267: ribose-phosphate pyrophosphokinase | ribose-5-phosphate + dATP ⇌ PRPP + dAMP | cytosol | - | - | -
rxn11296: DNA biosynthesis | 337.2 ATP + 17.7 dCMP + 32.3 dAMP + 17.7 dGMP + 32.3 dTMP ⇌ 337.2 ADP + 337.2 Phosphate + 100 DNA | cytosol | - | - | -
rxn11279: riboflavin synthase alpha chain | Phosphate + 2 6-7-Dimethyl-8--1-D-ribityllumazine → 5-Amino-6--5-phosphoribitylaminouracil + 4--1-D-Ribitylamino-5-aminouracil | cytosol | - | - | -
rxn11285: uridine phosphorylase | Phosphate + Deoxyuridine → Uracil + Ribose 1-phosphate | cytosol | - | - | -
rxn11287: 4-oxalocrotonate tautomerase | 2-oxo-4-hexenediote ⇌ 2-oxo-3-hexenodiote | cytosol | - | - | -
rxn11289: aldose 1-epimerase | L-Arabinose ⇌ beta-L-Arabinose | cytosol | - | - | -
rxn11290: aldose 1-epimerase | LACT ⇌ beta-Lactose | cytosol | - | - | -
rxn11292: beta-1,4-xylosidase | H2O + 1,4-beta-D-Xylan ⇌ 2 Xylose | cytosol | - | - | -
rxn11288: aldose 1-epimerase | Xylose ⇌ beta-D-Xylose | cytosol | - | - | -
rxn11293: beta-1,4-xylosidase | H2O + Xylobiose ⇌ 2 Xylose | cytosol | - | - | -
rxn11301 | 5.5 UDP-glucose + UDP-galactose + 5.6 dTDP-rhamnose ⇌ 6.5 UDP + 5.6 dTDP + POLYS | cytosol | - | - | -
rxn11302 | ATP + 7 NAD + 7 CoA + 7 FAD + myristic ⇌ 7 NADH + PPi + AMP + 7 Acetyl-CoA + 7 H+ + 7 FADH2 | cytosol | - | - | -
rxn11196: acetyl-CoA carboxylase carboxyl transferase subunit alpha | ATP + CO2 + Acetyl-CoA → ADP + Phosphate + Malonyl-CoA | cytosol | - | - | -
rxn11305 | ATP + 8 NAD + 8 CoA + 8 FAD + Palmitate → 8 NADH + PPi + AMP + 8 Acetyl-CoA + 8 H+ + 8 FADH2 | cytosol | - | - | -
rxn11308 | ATP + 9 NAD + 9 CoA + 9 FAD + ocdca → 9 NADH + PPi + AMP + 9 Acetyl-CoA + 9 H+ + 9 FADH2 | cytosol | - | - | -
rxn11313 | 15 H2O + Glycerol-3-phosphate + 15 Phosphatidylglycerol ⇌ 15 1,2-Diacyl-sn-glycerol + (glycerol phosphate)(16) | cytosol | - | - | -
rxn11314 | 9.76 UDP-galactose + 6.08 D-Alanine + (glycerol phosphate)(16) ⇌ 9.76 UDP + D-alanyl-D-galactosyl-poly(glycerol phosphate) | cytosol | - | - | -
rxn11315 | Diglucosyl-diacylglycerol + D-alanyl-D-galactosyl-poly(glycerol phosphate) ⇌ H2O + LTA | cytosol | - | - | -
rxn11350: dehydrogenase | H2O + NAD + Indoleacetaldehyde ⇌ NADH + H+ + I3A | cytosol | - | - | -
rxn06287 | 2 H+ + mql7 → Menaquinol | cytosol | 1.6.5.- | - | -
rxn11355: nicotinamide riboside kinase | ATP + H+ + D-Ribose + Nicotinamide ⇌ H2O + ADP + Nicotinamide ribonucleotide | cytosol | - | - | -
rxn11356 | ATP + GTP + Sulfate → Phosphate + PPi + GDP + APS | cytosol | - | - | -
rxn11204: Aminotransferase | L-Tryptophan + 4-methylthio 2-oxobutyrate → L-Methionine + p-hydroxyphenylpyruvate | cytosol | - | - | -
rxn11208: Aminotransferase | L-Tyrosine + 4-methylthio 2-oxobutyrate ⇌ L-Methionine + p-hydroxyphenylpyruvate | cytosol | 2.6.1.5 | - | -
rxn11348: Aminotransferase | L-Methionine + Indolepyruvate ⇌ L-Tryptophan + 4-methylthio 2-oxobutyrate | cytosol | - | - | -
rxn11205: Aminotransferase | L-Tryptophan + p-hydroxyphenylpyruvate ⇌ L-Tyrosine + Indolepyruvate | cytosol | - | - | -
rxn11351: Indole pyruvate dehydrogenase | NADH + H+ + Indolepyruvate ⇌ NAD + I3L | cytosol | - | - | -
rxn11349: 4-hydroxyphenylpyruvate oxidase | 0.5 O2 + p-hydroxyphenylpyruvate → CO2 + 4-Hydroxyphenylacetate | cytosol | - | - | -
rxn11223: dihydrodipicolinate reductase | NADP + delta1-Piperideine-6-L-carboxylate → NADPH + H+ + Dihydrodipicolinate | cytosol | - | - | -
dapB_1 | Dihydrodipicolinate + NADPH + H+ → delta1-Piperideine-6-L-carboxylate + NADP | cytosol | - | - | -
rxn11294: 2,3,4,5-tetrahydropyridine-2-carboxylate N-succinyltransferase | Succinyl-CoA + delta1-Piperideine-6-L-carboxylate → CoA + N-Succinyl-L-2-amino-6-oxopimelate | cytosol | - | - | -
rxn01816: O-Succinyl-L-homoserine succinate-lyase (adding cysteine) | Succinate + Cystathionine ⇌ L-Cysteine + O-Succinyl-L-homoserine | cytosol | 2.5.1.48 | - | -
rxn00950: Cystathionine L-homocysteine-lyase (deaminating) | H2O + Cystathionine → NH3 + Pyruvate + Homocysteine | cytosol | 4.4.1.8 | - | -
rxn00953: L-Serine hydro-lyase (adding homocysteine) | L-Serine + Homocysteine ⇌ H2O + Cystathionine | cytosol | 4.2.1.22 | - | -
rxn03902: UDPMurAc(oyl-L-Ala-D-gamma-Glu-L-Lys-D-Ala-D-Ala):undecaprenyl- | Undecaprenylphosphate + UDP-N-acetylmuramoyl-L-alanyl-D-glutamyl-L-lysyl-D-alanyl-D-alanine ⇌ UMP + N-acetylmuramoyl-L-alanyl-D-glutamyl-L-lysyl-D-alanyl-D-alanine-diphosphoundecaprenol | cytosol | - | - | -
rxn11297: RNA biosynthesis | 240 ATP + 26.2 AMP + 20 CMP + 21.6 UMP + 32.2 GMP ⇌ 240 ADP + 240 Phosphate + 100 RNA | cytosol | - | - | -
rxn11255: UDP-N-acetylglucosamine--N-acetylmuramyl-(pentapeptide) pyrophosphoryl-undecaprenol N-acetylglucosamine transferase | UDP-N-acetylglucosamine + N-acetylmuramoyl-L-alanyl-D-glutamyl-L-lysyl-D-alanyl-D-alanine-diphosphoundecaprenol ⇌ UDP + N-acetylmuramoyl-(N-acetyl-D-glucosamine)-L-alanyl-D-glutamyl-L-lysyl-D-alanyl-D-alanine-diphosphoundecaprenol | cytosol | - | - | -
rxn11312 | D-Aspartate + N-acetylmuramoyl-(N-acetyl-D-glucosamine)-L-alanyl-D-glutamyl-L-lysyl-D-alanyl-D-alanine-diphosphoundecaprenol ⇌ L-Alanine + Bactoprenyl diphosphate + PG | cytosol | - | - | -
rxn11251: UDP-N-acetylmuramate-alanine ligase | ATP + L-Alanine + UDP-MurNAc → H2O + ADP + Phosphate + UDP-N-acetylmuramoyl-L-alanine | cytosol | - | - | -
rxn11252: UDP-N-acetylmuramoylalanine D-glutamate ligase | ATP + D-Glutamate + UDP-N-acetylmuramoyl-L-alanine → H2O + ADP + Phosphate + UDP-N-acetylmuramoyl-L-alanyl-D-glutamate | cytosol | - | - | -
rxn11253: UDP-MurNac-tripeptide synthetase | ATP + L-Lysine + UDP-N-acetylmuramoyl-L-alanyl-D-glutamate → H2O + ADP + Phosphate + UDP-N-acetylmuramoyl-L-alanyl-D-glutamyl-L-lysine | cytosol | - | - | -
rxn11254: UDP-N-acetylmuramoylalanyl-D-glutamyl-2,6-diaminopimelate--D-alanyl- D-alanyl ligase | ATP + Ala-Ala + UDP-N-acetylmuramoyl-L-alanyl-D-glutamyl-L-lysine → H2O + ADP + Phosphate + UDP-N-acetylmuramoyl-L-alanyl-D-glutamyl-L-lysyl-D-alanyl-D-alanine | cytosol | - | - | -